Mada106 (Talon-Jost/SynCom): D-sorbitol biosynthesis I
Organism: an organism or community that the file does not name
4 reactions.

reaction | equation | compartment | EC | gene rule | PMID
D-glucose-6-phosphate aldose-ketose-isomerase | D-glucose-6-phosphate <=> D-fructose-6-phosphate | cytosol | 5.3.1.9 | - | -
beta-D-Glucose 6-phosphate ketol-isomerase | beta-D-Glucose 6-phosphate <=> D-fructose-6-phosphate | cytosol | 5.3.1.9 | - | -
alpha-D-Glucose 6-phosphate ketol-isomerase | D-glucose-6-phosphate <=> beta-D-Glucose 6-phosphate | cytosol | 5.3.1.9 | - | -
alpha-D-Glucose 6-phosphate ketol-isomerase | 6-O-phosphonato-alpha-D-glucopyranose <=> 6-O-phosphonato-beta-D-fructofuranose | cytosol | 5.3.1.9 | - | -